bsubtilis (hollowjellyfish0405/GEM-Analysis-gapseq-AlphaGEM-Zebrafish): purine deoxyribonucleosides degradation I
Organism: an organism or community that the file does not name
13 reactions and 4 genes.

reaction | equation | compartment | EC | gene rule | PMID
Adenosine aminohydrolase | H2O + H+ + Adenosine → NH3 + Inosine | cytosol | 3.5.4.4 | sp_O31726_O31726 | -
inosine:phosphate alpha-D-ribosyltransferase | Phosphate + Inosine ⇌ Ribose 1-phosphate + HYXN | cytosol | 2.4.2.1 | sp_O31726_O31726 or sp_O34925_O34925 or sp_P46354_P46354 | -
Deoxyinosine:orthophosphate ribosyltransferase | Phosphate + Deoxyinosine ⇌ HYXN + deoxyribose-1-phosphate | cytosol | 2.4.2.2, 2.4.2.4 | sp_O31726_O31726 or sp_O34925_O34925 or sp_P39142_P39142 or sp_P46354_P46354 | -
Deoxyguanosine:orthophosphate ribosyltransferase | Phosphate + Deoxyguanosine ⇌ Guanine + deoxyribose-1-phosphate | cytosol | 2.4.2.2, 2.4.2.4 | sp_O31726_O31726 or sp_O34925_O34925 or sp_P39142_P39142 or sp_P46354_P46354 | -
guanosine:phosphate alpha-D-ribosyltransferase | Phosphate + Guanosine ⇌ Ribose 1-phosphate + Guanine | cytosol | 2.4.2.1 | sp_O31726_O31726 or sp_O34925_O34925 or sp_P46354_P46354 | -
Adenosine:phosphate alpha-D-ribosyltransferase | Phosphate + Adenosine ⇌ Adenine + Ribose 1-phosphate | cytosol | 2.4.2.1 | sp_O31726_O31726 or sp_O34925_O34925 or sp_P46354_P46354 | -
Deoxyadenosine:orthophosphate ribosyltransferase | Phosphate + Deoxyadenosine ⇌ Adenine + deoxyribose-1-phosphate | cytosol | 2.4.2.1 | sp_O31726_O31726 or sp_O34925_O34925 or sp_P46354_P46354 | -
deoxyuridine:orthophosphate 2-deoxy-D-ribosyltransferase | Phosphate + Deoxyuridine ⇌ Uracil + deoxyribose-1-phosphate | cytosol | 2.4.2.2, 2.4.2.4 | sp_O31726_O31726 or sp_O34925_O34925 or sp_P39142_P39142 or sp_P46354_P46354 | -
purine-nucleoside:phosphate ribosyltransferase | Phosphate + Nebularine ⇌ Ribose 1-phosphate + Purine | cytosol | 2.4.2.1 | sp_O31726_O31726 or sp_O34925_O34925 or sp_P46354_P46354 | -
N-Ribosylnicotinamide:orthophosphate ribosyltransferase | Phosphate + N-Ribosylnicotinamide → H+ + Nicotinamide + Ribose 1-phosphate | cytosol | 2.4.2.1 | sp_O31726_O31726 or sp_O34925_O34925 or sp_P46354_P46354 | -
Nicotinate D-ribonucleoside:orthophosphate ribosyltransferase | Phosphate + Nicotinate D-ribonucleoside → H+ + Ribose 1-phosphate + Niacin | cytosol | 2.4.2.1 | sp_O31726_O31726 or sp_O34925_O34925 or sp_P46354_P46354 | -
Xanthosine:orthophosphate ribosyltransferase | Phosphate + Xanthosine → Ribose 1-phosphate + XAN | cytosol | 2.4.2.1 | sp_O31726_O31726 or sp_O34925_O34925 or sp_P46354_P46354 | -
Deoxyadenosine aminohydrolase | H2O + H+ + Deoxyadenosine → NH3 + Deoxyinosine | cytosol | 3.5.4.4 | sp_O31726_O31726 | -